# Metabolic pathways - Saccharothrix espanaensis (part 9 of 9)
KEGG pathway sesp01100
Organism: Saccharothrix espanaensis (Prokaryotes > Bacteria > Actinomycetota > Saccharothrix)
The steps and any description are KEGG's general ones. This genome's genes are matched to them by orthology.

[Further reactions]
D-Xylose <=> Xylitol. Xylitol + Oxygen <=> D-Xylose + Hydrogen peroxide (R07152, EC 1.1.3.41). Catalysed by alditol oxidase: BN6_41440.
Cob(I)alamin <=> Cobamide coenzyme. ATP + Cob(I)alamin <=> Triphosphate + Cobamide coenzyme (R01492, EC 2.5.1.17). Catalysed by cob(I)alamin adenosyltransferase: BN6_73460; cob(I)alamin adenosyltransferase: BN6_70200.
Deoxycytidine <=> dCMP. dCMP + H2O <=> Deoxycytidine + Orthophosphate (R01664, EC 3.1.3.5). Catalysed by 5'-nucleotidase: BN6_01810; 5'-nucleotidase: nagD; 5'/3'-nucleotidase: surE.
Pyridoxal <=> Pyridoxine. Pyridoxine + NADP+ <=> Pyridoxal + NADPH + H+ (R01708, EC 1.1.1.65). Catalysed by pyridoxine 4-dehydrogenase: BN6_55770, BN6_64240, BN6_81080.
Pyridoxal <=> Pyridoxamine. Pyridoxamine + H2O + Oxygen <=> Pyridoxal + Ammonia + Hydrogen peroxide (R01710, EC 1.4.3.5). Catalysed by pyridoxamine 5'-phosphate oxidase: pdxH.
Pyridoxal <=> Pyridoxine. Pyridoxine + Oxygen <=> Pyridoxal + Hydrogen peroxide (R01711, EC 1.4.3.5). Catalysed by pyridoxamine 5'-phosphate oxidase: pdxH.
(R)-S-Lactoylglutathione <=> (R)-Lactate. (R)-S-Lactoylglutathione + H2O <=> Glutathione + (R)-Lactate (R01736, EC 3.1.2.6). Catalysed by hydroxyacylglutathione hydrolase: BN6_24740, BN6_26510.
O-Acetyl-L-homoserine <=> L-Homoserine. Acetyl-CoA + L-Homoserine <=> CoA + O-Acetyl-L-homoserine (R01776, EC 2.3.1.31). Catalysed by homoserine O-acetyltransferase/O-succinyltransferase: BN6_23200, BN6_45280, metX.
D-Glucosamine <=> D-Glucosaminide. D-Glucosamine + D-Glucosaminide <=> D-Glucosaminide + H2O (R01966, EC 3.2.1.165). Catalysed by exo-1,4-beta-D-glucosaminidase: csxA (BN6_82410).
O-Acetyl-L-homoserine <=> L-Homocysteine. O-Acetyl-L-homoserine + Thiosulfate + Thioredoxin + H+ <=> L-Homocysteine + Sulfite + Thioredoxin disulfide + Acetate (R02026). Catalysed by cystathionine gamma-synthase: metB; O-acetylhomoserine (thiol)-lyase: BN6_37660, metY.
Imidazole-4-acetaldehyde <=> Imidazole-4-acetate. Imidazole-4-acetaldehyde + NAD+ + H2O <=> Imidazole-4-acetate + NADH + H+ (R04065, EC 1.2.1.3). Catalysed by aldehyde dehydrogenase (NAD+): BN6_13450, dhaS3.
N-Methylhistamine <=> Methylimidazole acetaldehyde. N-Methylhistamine + H2O + Oxygen <=> Methylimidazole acetaldehyde + Ammonia + Hydrogen peroxide (R04674, EC 1.4.3.4). Catalysed by monoamine oxidase: BN6_59250.
Mannitol <=> D-Mannitol 1-phosphate. D-Mannitol 1-phosphate + H2O <=> Mannitol + Orthophosphate (R02167, EC 3.1.3.22). Catalysed by mannitol-1-/sugar-/sorbitol-6-phosphatase: BN6_52590.
Nicotinamide-beta-riboside <=> Nicotinamide. Nicotinamide-beta-riboside + Orthophosphate <=> Nicotinamide + alpha-D-Ribose 1-phosphate (R02294, EC 2.4.2.1). Catalysed by purine-nucleoside phosphorylase: deoD.
Nicotinamide-beta-riboside <=> Nicotinamide D-ribonucleotide. Nicotinamide D-ribonucleotide + H2O <=> Nicotinamide-beta-riboside + Orthophosphate (R02323, EC 3.1.3.5). Catalysed by 5'-nucleotidase: BN6_01810; 5'-nucleotidase: nagD; 5'/3'-nucleotidase: surE.
Nicotinamide D-ribonucleotide <=> NAD+. NAD+ + H2O <=> AMP + Nicotinamide D-ribonucleotide (R00103, EC 3.6.1.22). Catalysed by NAD+ diphosphatase: nudC.
Nicotinamide D-ribonucleotide <=> NAD+. ATP + Nicotinamide D-ribonucleotide <=> Diphosphate + NAD+ (R00137, EC 2.7.7.1, 2.7.7.18). Catalysed by nicotinate-nucleotide adenylyltransferase: nadD; HTH-type transcriptional regulator, transcriptional repressor of NAD biosynthesis genes: BN6_24830.
Nicotinamide D-ribonucleotide <=> Nicotinate D-ribonucleotide. Nicotinamide D-ribonucleotide + H2O <=> Nicotinate D-ribonucleotide + Ammonia (R02322, EC 3.5.1.42). Catalysed by nicotinamide-nucleotide amidase: BN6_69430.
Nicotinamide-beta-riboside <=> Nicotinamide D-ribonucleotide. ATP + Nicotinamide-beta-riboside <=> ADP + Nicotinamide D-ribonucleotide (R02324, EC 2.7.1.22). Catalysed by HTH-type transcriptional regulator, transcriptional repressor of NAD biosynthesis genes: BN6_24830.
Deoxycytidine <=> Deoxyuridine. Deoxycytidine + H2O <=> Deoxyuridine + Ammonia (R02485, EC 3.5.4.5). Catalysed by cytidine deaminase: BN6_11680, cdd.
Deoxyuridine <=> dUMP. ATP + Deoxyuridine <=> ADP + dUMP (R02099, EC 2.7.1.21). Catalysed by thymidine kinase: tdk.
Deoxyuridine <=> dUMP. dUMP + H2O <=> Deoxyuridine + Orthophosphate (R02102, EC 3.1.3.5). Catalysed by 5'-nucleotidase: BN6_01810; 5'-nucleotidase: nagD; 5'/3'-nucleotidase: surE.
Deoxyuridine <=> Uracil. Deoxyuridine + Orthophosphate <=> Uracil + 2-Deoxy-D-ribose 1-phosphate (R02484, EC 2.4.2.3, 2.4.2.4, 2.4.2.1). Catalysed by uridine phosphorylase: udp; thymidine phosphorylase: deoA; purine-nucleoside phosphorylase: deoD.
beta-D-Fructose 6-phosphate <=> alpha-D-Glucose 6-phosphate. alpha-D-Glucose 6-phosphate <=> beta-D-Fructose 6-phosphate (R02740, EC 5.3.1.9). Catalysed by glucose-6-phosphate isomerase: pgiA.
2-Deoxy-D-ribose 5-phosphate <=> D-Glyceraldehyde 3-phosphate. 2-Deoxy-D-ribose 5-phosphate <=> D-Glyceraldehyde 3-phosphate + Acetaldehyde (R01066, EC 4.1.2.4). Catalysed by deoxyribose-phosphate aldolase: BN6_77220.
2-Deoxy-D-ribose 5-phosphate <=> Deoxyribose. 2-Deoxy-D-ribose 5-phosphate + ADP <=> Deoxyribose + ATP (R02750, EC 2.7.1.15). Catalysed by ribokinase: rbsK.
3-Oxoacyl-[acyl-carrier protein] <=> (3R)-3-Hydroxyacyl-[acyl-carrier protein]. (3R)-3-Hydroxyacyl-[acyl-carrier protein] + NADP+ <=> 3-Oxoacyl-[acyl-carrier protein] + NADPH + H+ (R02767, EC 1.1.1.100). Catalysed by 3-oxoacyl-[acyl-carrier protein] reductase: fabG1, BN6_19360, BN6_32300, BN6_34190, BN6_35950, BN6_41050, fabG5, BN6_59290, BN6_61160, BN6_61780, BN6_69910, BN6_82230, BN6_83720.
(3R)-3-Hydroxyacyl-[acyl-carrier protein] <=> trans-2,3-Dehydroacyl-[acyl-carrier protein]. (3R)-3-Hydroxyacyl-[acyl-carrier protein] <=> trans-2,3-Dehydroacyl-[acyl-carrier protein] + H2O (R10208, EC 4.2.1.59). Catalysed by 3-hydroxyacyl-[acyl-carrier-protein] dehydratase: BN6_32280, BN6_32290.
UDP-N-acetylmuramoyl-L-alanine <=> UDP-N-acetylmuramoyl-L-alanyl-D-glutamate. ATP + UDP-N-acetylmuramoyl-L-alanine + D-Glutamate <=> ADP + Orthophosphate + UDP-N-acetylmuramoyl-L-alanyl-D-glutamate (R02783, EC 6.3.2.9). Catalysed by UDP-N-acetylmuramoylalanine--D-glutamate ligase: murD (BN6_69140).
UDP-N-acetylmuramoyl-L-alanyl-gamma-D-glutamyl-L-lysine <=> UDPMurNAc(oyl-L-Ala-D-gamma-Glu-L-Lys-D-Ala-D-Ala). ATP + UDP-N-acetylmuramoyl-L-alanyl-gamma-D-glutamyl-L-lysine + D-Alanyl-D-alanine <=> ADP + Orthophosphate + UDPMurNAc(oyl-L-Ala-D-gamma-Glu-L-Lys-D-Ala-D-Ala) (R04573, EC 6.3.2.10). Catalysed by UDP-N-acetylmuramoyl-tripeptide--D-alanyl-D-alanine ligase: murF.
UDPMurNAc(oyl-L-Ala-D-gamma-Glu-L-Lys-D-Ala-D-Ala) <=> MurAc(oyl-L-Ala-D-gamma-Glu-L-Lys-D-Ala-D-Ala)-diphospho-undecaprenol. UDPMurNAc(oyl-L-Ala-D-gamma-Glu-L-Lys-D-Ala-D-Ala) + di-trans,poly-cis-Undecaprenyl phosphate <=> UMP + MurAc(oyl-L-Ala-D-gamma-Glu-L-Lys-D-Ala-D-Ala)-diphospho-undecaprenol (R05629, EC 2.7.8.13). Catalysed by phospho-N-acetylmuramoyl-pentapeptide-transferase: BN6_69150.
MurAc(oyl-L-Ala-D-gamma-Glu-L-Lys-D-Ala-D-Ala)-diphospho-undecaprenol <=> Undecaprenyl-diphospho-N-acetylmuramoyl-(N-acetylglucosamine)-L-alanyl-gamma-D-glutamyl-L-lysyl-D-alanyl-D-alanine. MurAc(oyl-L-Ala-D-gamma-Glu-L-Lys-D-Ala-D-Ala)-diphospho-undecaprenol + UDP-N-acetyl-alpha-D-glucosamine <=> Undecaprenyl-diphospho-N-acetylmuramoyl-(N-acetylglucosamine)-L-alanyl-gamma-D-glutamyl-L-lysyl-D-alanyl-D-alanine + UDP (R05662, EC 2.4.1.227). Catalysed by UDP-N-acetylglucosamine--N-acetylmuramyl-(pentapeptide) pyrophosphoryl-undecaprenol N-acetylglucosamine transferase: murG.
Undecaprenyl-diphospho-N-acetylmuramoyl-(N-acetylglucosamine)-L-alanyl-gamma-D-glutamyl-L-lysyl-D-alanyl-D-alanine <=> Undecaprenyl-diphospho-N-acetylmuramoyl-(N-acetylglucosamine)-L-alanyl-D-isoglutaminyl-L-lysyl-D-alanyl-D-alanine. ATP + Undecaprenyl-diphospho-N-acetylmuramoyl-(N-acetylglucosamine)-L-alanyl-gamma-D-glutamyl-L-lysyl-D-alanyl-D-alanine + Ammonia <=> ADP + Orthophosphate + Undecaprenyl-diphospho-N-acetylmuramoyl-(N-acetylglucosamine)-L-alanyl-D-isoglutaminyl-L-lysyl-D-alanyl-D-alanine (R05030, EC 6.3.5.13). Catalysed by lipid II isoglutaminyl synthase (glutamine-hydrolysing): BN6_12030; lipid II isoglutaminyl synthase (glutamine-hydrolysing): BN6_12040.
XTP <=> Xanthosine 5'-phosphate. XTP + H2O <=> Xanthosine 5'-phosphate + Diphosphate (R02720, EC 3.6.1.66). Catalysed by XTP/dITP diphosphohydrolase: BN6_11810.
5-Hydroxyindoleacetaldehyde <=> Serotonin. Serotonin + H2O + Oxygen <=> 5-Hydroxyindoleacetaldehyde + Ammonia + Hydrogen peroxide (R02908, EC 1.4.3.4). Catalysed by monoamine oxidase: BN6_59250.
Pantetheine <=> Pantetheine 4'-phosphate. ATP + Pantetheine <=> ADP + Pantetheine 4'-phosphate (R02971, EC 2.7.1.33). Catalysed by type III pantothenate kinase: coaX.
UDP-N-acetylmuramoyl-L-alanine <=> UDP-N-acetylmuramate. ATP + UDP-N-acetylmuramate + L-Alanine <=> ADP + Orthophosphate + UDP-N-acetylmuramoyl-L-alanine (R03193, EC 6.3.2.8). Catalysed by UDP-N-acetylmuramate--alanine ligase: murC (BN6_69070).
O-Acetyl-L-homoserine <=> L-Cystathionine. O-Acetyl-L-homoserine + L-Cysteine <=> L-Cystathionine + Acetate (R03217, EC 2.5.1.48). Catalysed by cystathionine gamma-synthase: metB.
4-Trimethylammoniobutanal <=> 4-Trimethylammoniobutanoate. 4-Trimethylammoniobutanal + NAD+ + H2O <=> 4-Trimethylammoniobutanoate + NADH + H+ (R03283, EC 1.2.1.3). Catalysed by aldehyde dehydrogenase (NAD+): BN6_13450, dhaS3.
3-Hydroxyphenylacetate <=> 3,4-Dihydroxyphenylacetate. 3-Hydroxyphenylacetate + Oxygen + NADH + H+ <=> 3,4-Dihydroxyphenylacetate + NAD+ + H2O (R03299, EC 1.14.14.9). Catalysed by 4-hydroxyphenylacetate 3-monooxygenase: BN6_55630, sam5.
2-Carboxy-2,5-dihydro-5-oxofuran-2-acetate <=> 3-Carboxy-cis,cis-muconate (R03307, EC 5.5.1.2). Catalysed by 3-carboxy-cis,cis-muconate cycloisomerase: pcaB (BN6_61190).
3-Carboxy-cis,cis-muconate <=> 3,4-Dihydroxybenzoate. 3,4-Dihydroxybenzoate + Oxygen <=> 3-Carboxy-cis,cis-muconate (R01631, EC 1.13.11.3). Catalysed by protocatechuate 3,4-dioxygenase, alpha subunit: pcaG (BN6_61200); protocatechuate 3,4-dioxygenase, beta subunit: pcaH (BN6_61210).
2-Carboxy-2,5-dihydro-5-oxofuran-2-acetate <=> 2-Oxo-2,3-dihydrofuran-5-acetate. 2-Carboxy-2,5-dihydro-5-oxofuran-2-acetate <=> 2-Oxo-2,3-dihydrofuran-5-acetate + CO2 (R03470, EC 4.1.1.44). Catalysed by 4-carboxymuconolactone decarboxylase: BN6_61170.
2',3'-Cyclic AMP <=> 3'-AMP. 2',3'-Cyclic AMP + H2O <=> 3'-AMP (R03537, EC 3.1.4.16). Catalysed by 2',3'-cyclic-nucleotide 2'-phosphodiesterase / 3'-nucleotidase: cpdB (BN6_25190).
3'-AMP <=> Adenosine. 3'-AMP + H2O <=> Adenosine + Orthophosphate (R01562, EC 3.1.3.6). Catalysed by 2',3'-cyclic-nucleotide 2'-phosphodiesterase / 3'-nucleotidase: cpdB; 5'/3'-nucleotidase: surE.
2',3'-Cyclic UMP <=> 3'-UMP. 2',3'-Cyclic UMP + H2O <=> 3'-UMP (R03538, EC 3.1.4.16). Catalysed by 2',3'-cyclic-nucleotide 2'-phosphodiesterase / 3'-nucleotidase: cpdB.
3'-UMP <=> Uridine. 3'-UMP + H2O <=> Uridine + Orthophosphate (R01877, EC 3.1.3.6). Catalysed by 2',3'-cyclic-nucleotide 2'-phosphodiesterase / 3'-nucleotidase: cpdB; 5'/3'-nucleotidase: surE.
Cyanate <=> Carbamate. Cyanate + H+ + HCO3- <=> CO2 + Carbamate (R03546, EC 4.2.1.104). Catalysed by cyanate lyase: cynS (BN6_57980).
Carbamate <=> Carbamoyl phosphate. ATP + Carbamate <=> ADP + Carbamoyl phosphate (R01395, EC 6.3.5.5). Catalysed by carbamoyl-phosphate synthase large subunit: carB; carbamoyl-phosphate synthase small subunit: carA.
D-Allose 6-phosphate <=> D-Allulose 6-phosphate (R09030, EC 5.3.1.6). Catalysed by ribose 5-phosphate isomerase B: rpiB.
L-Selenocysteine <=> L-Alanine + Hydrogen selenide. L-Selenocysteine + Reduced acceptor <=> Hydrogen selenide + L-Alanine + Acceptor (R03599, EC 4.4.1.16). Catalysed by cysteine desulfurase / selenocysteine lyase: BN6_44940, BN6_55150, csdB (BN6_62290), BN6_68640.
5,6-Dihydroxyindole <=> Indole-5,6-quinone. 2 5,6-Dihydroxyindole + Oxygen <=> 2 Indole-5,6-quinone + 2 H2O (R04884, EC 1.14.18.1). Catalysed by tyrosinase: melC2.
Aminoacetone <=> Methylglyoxal. Aminoacetone + H2O + Oxygen <=> Methylglyoxal + Ammonia + Hydrogen peroxide (R02529, EC 1.4.3.21, 1.4.3.4). Catalysed by monoamine oxidase: BN6_59250; primary-amine oxidase: BN6_34440.
Phylloquinone <=> Phylloquinol. Phylloquinone + NADH + H+ <=> Phylloquinol + NAD+ (R03816, EC 1.6.5.2). Catalysed by NAD(P)H dehydrogenase (quinone): BN6_05980, BN6_44350.
Glutaminyl-tRNA <=> L-Glutamyl-tRNA(Gln). Glutaminyl-tRNA + L-Glutamate + Orthophosphate + ADP <=> L-Glutamyl-tRNA(Gln) + L-Glutamine + ATP + H2O (R03905, EC 6.3.5.7). Catalysed by aspartyl-tRNA(Asn)/glutamyl-tRNA(Gln) amidotransferase subunit A: gatA (BN6_72220); aspartyl-tRNA(Asn)/glutamyl-tRNA(Gln) amidotransferase subunit B: gatB (BN6_72200); aspartyl-tRNA(Asn)/glutamyl-tRNA(Gln) amidotransferase subunit C: BN6_72230.
2',3'-Cyclic CMP <=> 3'-CMP. 2',3'-Cyclic CMP + H2O <=> 3'-CMP (R03929, EC 3.1.4.16). Catalysed by 2',3'-cyclic-nucleotide 2'-phosphodiesterase / 3'-nucleotidase: cpdB.
3'-CMP <=> Cytidine. 3'-CMP + H2O <=> Cytidine + Orthophosphate (R02370, EC 3.1.3.6). Catalysed by 2',3'-cyclic-nucleotide 2'-phosphodiesterase / 3'-nucleotidase: cpdB; 5'/3'-nucleotidase: surE.
2-Hydroxyglutarate <=> 2-Hydroxyglutaryl-CoA. Acetyl-CoA + 2-Hydroxyglutarate <=> Acetate + 2-Hydroxyglutaryl-CoA (R04000, EC 2.8.3.12). Catalysed by glutaconate CoA-transferase, subunit A: catI (BN6_27600); glutaconate CoA-transferase, subunit B: catJ (BN6_27590).
3-Hydroxyisovaleryl-CoA <=> 3-Methylcrotonyl-CoA. 3-Hydroxyisovaleryl-CoA <=> 3-Methylcrotonyl-CoA + H2O (R04137, EC 4.2.1.17). Catalysed by enoyl-CoA hydratase: echA17, echA14; 3-hydroxyacyl-CoA dehydrogenase / enoyl-CoA hydratase / 3-hydroxybutyryl-CoA epimerase: BN6_67950.
Globoside <=> alpha-D-Galactosyl-(1->4)-beta-D-galactosyl-(1->4)-beta-D-glucosyl-(1<->1)-ceramide. alpha-D-Galactosyl-(1->4)-beta-D-galactosyl-(1->4)-beta-D-glucosyl-(1<->1)-ceramide + N-Acetyl-D-galactosamine <=> Globoside + H2O (R04184, EC 3.2.1.52). Catalysed by hexosaminidase: BN6_04820, hexA1, hexA3.
(2S,3S)-3-Hydroxy-2-methylbutanoyl-CoA <=> 2-Methylacetoacetyl-CoA. (2S,3S)-3-Hydroxy-2-methylbutanoyl-CoA + NAD+ <=> 2-Methylacetoacetyl-CoA + NADH + H+ (R04203, EC 1.1.1.35). Catalysed by 3-hydroxyacyl-CoA dehydrogenase / enoyl-CoA hydratase / 3-hydroxybutyryl-CoA epimerase: BN6_67950.
(2S,3S)-3-Hydroxy-2-methylbutanoyl-CoA <=> 2-Methylbut-2-enoyl-CoA. (2S,3S)-3-Hydroxy-2-methylbutanoyl-CoA <=> 2-Methylbut-2-enoyl-CoA + H2O (R04204, EC 4.2.1.17). Catalysed by enoyl-CoA hydratase: echA17, echA14; 3-hydroxyacyl-CoA dehydrogenase / enoyl-CoA hydratase / 3-hydroxybutyryl-CoA epimerase: BN6_67950.
2-Methylbut-2-enoyl-CoA <=> (S)-2-Methylbutanoyl-CoA. (S)-2-Methylbutanoyl-CoA + Acceptor <=> 2-Methylbut-2-enoyl-CoA + Reduced acceptor (R03172, EC 1.3.8.5, 1.3.8.7). Catalysed by acyl-CoA dehydrogenase: BN6_12180, BN6_18790, BN6_24950, BN6_42540; short-chain 2-methylacyl-CoA dehydrogenase: BN6_74940.
N-Acetyl-D-galactosaminyl-(N-acetylneuraminyl)-D-galactosyl-D-glucosylceramide <=> GM3. N-Acetyl-D-galactosaminyl-(N-acetylneuraminyl)-D-galactosyl-D-glucosylceramide + H2O <=> GM3 + N-Acetyl-D-galactosamine (R04586, EC 3.2.1.52). Catalysed by hexosaminidase: BN6_04820, hexA1, hexA3.
GM3 <=> Lactosylceramide. Lactosylceramide + N-Acetylneuraminate <=> GM3 + H2O (R03491, EC 3.2.1.18). Catalysed by sialidase-1: BN6_11270.
3-(3-Hydroxyphenyl)propanoic acid <=> 3-(2,3-Dihydroxyphenyl)propanoate. 3-(3-Hydroxyphenyl)propanoic acid + Oxygen + NADH + H+ <=> 3-(2,3-Dihydroxyphenyl)propanoate + H2O + NAD+ (R06786, EC 1.14.13.127). Catalysed by 3-(3-hydroxy-phenyl)propionate hydroxylase: BN6_48960, BN6_78510.
Phenylpropanoate <=> cis-3-(Carboxy-ethyl)-3,5-cyclo-hexadiene-1,2-diol. Phenylpropanoate + Oxygen + NADH + H+ <=> cis-3-(Carboxy-ethyl)-3,5-cyclo-hexadiene-1,2-diol + NAD+ (R06782, EC 1.14.12.19). Catalysed by 3-phenylpropionate/trans-cinnamate dioxygenase ferredoxin reductase component: BN6_12600; 3-phenylpropionate/trans-cinnamate dioxygenase ferredoxin component: BN6_62310.
5-Hydroxyindoleacetaldehyde <=> 5-Hydroxyindoleacetate. 5-Hydroxyindoleacetaldehyde + NAD+ + H2O <=> 5-Hydroxyindoleacetate + H+ + NADH (R04903, EC 1.2.1.3). Catalysed by aldehyde dehydrogenase (NAD+): BN6_13450, dhaS3.
5-Hydroxykynurenamine <=> 4,6-Dihydroxyquinoline. 5-Hydroxykynurenamine + H2O + Oxygen <=> 4,6-Dihydroxyquinoline + Ammonia + Hydrogen peroxide + H2O (R04908, EC 1.4.3.4). Catalysed by monoamine oxidase: BN6_59250.
5-Hydroxykynurenamine <=> 5-Hydroxykynurenine. 5-Hydroxykynurenamine + CO2 <=> 5-Hydroxykynurenine (R04909, EC 4.1.1.28). Catalysed by aromatic-L-amino-acid/L-tryptophan decarboxylase: BN6_68200.
Se-Methyl-L-selenocysteine <=> Methaneselenol. Se-Methyl-L-selenocysteine + H2O <=> Pyruvate + Ammonia + Methaneselenol (R09366, EC 4.4.1.1). Catalysed by cystathionine gamma-lyase: cysA1.
L-Selenocysteine <=> L-Selenocystathionine. O-Phosphorylhomoserine + L-Selenocysteine <=> L-Selenocystathionine + Orthophosphate (R04944, EC 2.5.1.48). Catalysed by cystathionine gamma-synthase: metB.
Selenohomocysteine <=> L-Selenomethionine. Selenohomocysteine + 5-Methyltetrahydropteroyltri-L-glutamate <=> L-Selenomethionine + Tetrahydropteroyltri-L-glutamate (R09365, EC 2.1.1.13, 2.1.1.14). Catalysed by 5-methyltetrahydrofolate--homocysteine methyltransferase: metH; 5-methyltetrahydropteroyltriglutamate--homocysteine methyltransferase: metE3.
L-Selenomethionine <=> Methaneselenol. L-Selenomethionine + H2O <=> Methaneselenol + Ammonia + 2-Oxobutanoate (R04770, EC 4.4.1.1, 4.4.1.11). Catalysed by cystathionine gamma-lyase: cysA1; methionine-gamma-lyase: BN6_30650.
L-Selenomethionine <=> Selenomethionyl-tRNA(Met). ATP + L-Selenomethionine + tRNA(Met) <=> AMP + Diphosphate + Selenomethionyl-tRNA(Met) (R04773, EC 6.1.1.10). Catalysed by methionyl-tRNA synthetase: metG1 (BN6_06970), metG3 (BN6_51350).
L-Selenocysteine <=> L-Selenocystathionine. O-Succinyl-L-homoserine + L-Selenocysteine <=> L-Selenocystathionine + Succinate (R04946, EC 2.5.1.48). Catalysed by cystathionine gamma-synthase: metB.
GA2 <=> Lactosylceramide. GA2 + H2O <=> Lactosylceramide + N-Acetyl-D-galactosamine (R03492, EC 3.2.1.52). Catalysed by hexosaminidase: BN6_04820, hexA1, hexA3.
2',3'-Cyclic GMP <=> Guanosine 3'-phosphate. 2',3'-Cyclic GMP + H2O <=> Guanosine 3'-phosphate (R05135, EC 3.1.4.16). Catalysed by 2',3'-cyclic-nucleotide 2'-phosphodiesterase / 3'-nucleotidase: cpdB.
Guanosine 3'-phosphate <=> Guanosine. Guanosine 3'-phosphate + H2O <=> Guanosine + Orthophosphate (R02148, EC 3.1.3.6). Catalysed by 2',3'-cyclic-nucleotide 2'-phosphodiesterase / 3'-nucleotidase: cpdB; 5'/3'-nucleotidase: surE.
trans-3-Chloroacrylic acid <=> trans-3-Chloroallyl aldehyde. trans-3-Chloroallyl aldehyde + H2O <=> trans-3-Chloroacrylic acid + 2 H+ (R05237, EC 1.2.1.3). Catalysed by aldehyde dehydrogenase (NAD+): BN6_13450, dhaS3.
cis-3-Chloroacrylic acid <=> cis-3-Chloroallyl aldehyde. cis-3-Chloroallyl aldehyde + H2O <=> cis-3-Chloroacrylic acid + 2 H+ (R05238, EC 1.2.1.3). Catalysed by aldehyde dehydrogenase (NAD+): BN6_13450, dhaS3.
Chloroacetic acid <=> Chloroacetaldehyde. Chloroacetaldehyde + NAD+ + H2O <=> Chloroacetic acid + NADH + H+ (R05286, EC 1.2.1.3). Catalysed by aldehyde dehydrogenase (NAD+): BN6_13450, dhaS3.
Chloroacetic acid <=> Glycolate. Chloroacetic acid + H2O <=> Glycolate + Hydrochloric acid (R05287, EC 3.8.1.3). Catalysed by haloacetate dehalogenase: BN6_27730, BN6_48220.
2-Chloromaleylacetate <=> 2-Maleylacetate. 2-Chloromaleylacetate + NADH <=> 2-Maleylacetate + NAD+ + Cl- (R05355, EC 1.3.1.32). Catalysed by maleylacetate reductase: BN6_46840.
cis-2-Chloro-4-carboxymethylenebut-2-en-1,4-olide <=> 2-Chloromaleylacetate. cis-2-Chloro-4-carboxymethylenebut-2-en-1,4-olide + H2O <=> 2-Chloromaleylacetate (R05511, EC 3.1.1.45). Catalysed by carboxymethylenebutenolidase: BN6_01870.
Cobalt-precorrin 3 <=> Cobalt-precorrin 4. Cobalt-precorrin 3 + S-Adenosyl-L-methionine <=> Cobalt-precorrin 4 + S-Adenosyl-L-homocysteine (R05809, EC 2.1.1.131). Catalysed by precorrin-2 C20-methyltransferase / precorrin-3B C17-methyltransferase: cobIJ; cobalt-precorrin 5A hydrolase / cobalt-factor III methyltransferase / precorrin-3B C17-methyltransferase: cbiG.
L-Allothreonine <=> Glycine. L-Allothreonine <=> Glycine + Acetaldehyde (R06171, EC 4.1.2.48). Catalysed by threonine aldolase: ltaA.
4-Fluoromuconolactone <=> 2-Maleylacetate. 4-Fluoromuconolactone + H2O <=> 2-Maleylacetate + Hydrofluoric acid (R08121, EC 3.1.1.45). Catalysed by carboxymethylenebutenolidase: BN6_01870.
7,9,12-Decaketide intermediate 4 <=> 7,9,12-Decaketide intermediate 5. 7,9,12-Decaketide intermediate 4 + NADPH + H+ <=> 7,9,12-Decaketide intermediate 5 + NADP+ (R09264, EC 1.1.1.-). Catalysed by ketoreductase: fabG7.
Linamarin <=> Acetone cyanohydrin. Linamarin + H2O <=> Acetone cyanohydrin + beta-D-Glucose (R10040, EC 3.2.1.21). Catalysed by beta-glucosidase: bglB, BN6_47990, BN6_74110; beta-glucosidase: BN6_00370, BN6_25880, BN6_52090, BN6_68020.
Biotin sulfoxide <=> Biotin. Biotin sulfoxide + NADPH + H+ <=> Biotin + NADP+ + H2O (R10127, EC 1.-.-.-). Catalysed by biotin/methionine sulfoxide reductase: BN6_51240.
2-Furoyl-CoA <=> S-(5-Hydroxy-2-furoyl)-CoA. 2-Furoyl-CoA + Acceptor + H2O <=> S-(5-Hydroxy-2-furoyl)-CoA + Reduced acceptor (R02987, EC 1.3.99.8). Catalysed by 2-furoyl-CoA dehydrogenase 2Fe-2S iron sulfur subunit: BN6_44840.
Propan-2-ol <=> Acetone. Propan-2-ol + NAD+ <=> Acetone + NADH + H+ (R10703, EC 1.1.1.-). Catalysed by alcohol dehydrogenase: BN6_56140.
(S)-2-Aminobutanoate <=> 2-Oxobutanoate. (S)-2-Aminobutanoate + 2-Oxoglutarate <=> 2-Oxobutanoate + L-Glutamate (R10991, EC 2.6.1.42). Catalysed by branched-chain amino acid aminotransferase: ilvE, BN6_47830.
(S)-2-Aminobutanoate <=> gamma-L-Glutamyl-L-2-aminobutyrate. ATP + L-Glutamate + (S)-2-Aminobutanoate <=> ADP + Orthophosphate + gamma-L-Glutamyl-L-2-aminobutyrate (R10993, EC 6.3.2.2). Catalysed by glutamate---cysteine ligase: BN6_30850.
Isomaltose <=> D-Glucose. Isomaltose + H2O <=> alpha-D-Glucose + D-Glucose (R01718, EC 3.2.1.10). Catalysed by oligo-1,6-glucosidase: malL3.
Triacylated phosphatidyl-myo-inositol tetramannoside <=> Triacylated phosphatidyl-myo-inositol pentamannoside. beta-D-Mannosylphosphodecaprenol + Triacylated phosphatidyl-myo-inositol tetramannoside <=> Decaprenol phosphate + Triacylated phosphatidyl-myo-inositol pentamannoside (R11997, EC 2.4.1.-). Catalysed by alpha-1,2-mannosyltransferase: BN6_08290.
Bilirubin <=> Biliverdin. Bilirubin + Oxidised coenzyme F420-(gamma-Glu)n <=> Biliverdin + Reduced coenzyme F420-(gamma-Glu)n (R12481, EC 1.3.98.-). Catalysed by F420H(2)-dependent biliverdin reductase: BN6_25770.
Daidzin <=> Daidzein. Daidzin + H2O <=> Daidzein + beta-D-Glucose (R13051, EC 3.2.1.21). Catalysed by beta-glucosidase: bglB, BN6_47990, BN6_74110; beta-glucosidase: BN6_00370, BN6_25880, BN6_52090, BN6_68020.
2-Aminoethylphosphonate <=> Phosphonoacetaldehyde. 2-Aminoethylphosphonate + Oxygen + H2O <=> Phosphonoacetaldehyde + Ammonia + Hydrogen peroxide (R13389, EC 1.5.3.27). Catalysed by 2-(methylaminoethyl)phosphonate oxidase: BN6_17450.
Acyl-[acyl-carrier protein] + Malonyl-[acyl-carrier protein] <=> 3-Oxoacyl-[acyl-carrier protein] + CO2 + Acyl-carrier protein (R02768, EC 2.3.1.179). Catalysed by 3-oxoacyl-[acyl-carrier-protein] synthase II: fabF1, BN6_21330, fabF3, BN6_33460.

[Other genes on the map]
BN6_07180: Stearoyl-CoA 9-desaturase [K00507; EC 1.14.19.1]
BN6_58230: Delta-9 acyl-phospholipid desaturase [K00507; EC 1.14.19.1]
BN6_41280: F-type H+-transporting ATPase subunit a [K02108]
BN6_73570: ATP synthase F0 subcomplex A subunit [K02108]
BN6_73550: ATP synthase F0, B subunit [K02109]
BN6_73560: putative membrane protein [K02110]
atpA (BN6_73530): ATP synthase subunit alpha [K02111; EC 7.1.2.2, 7.2.2.1]
atpD (BN6_73510): ATP synthase subunit beta [K02112; EC 7.1.2.2, 7.2.2.1]
atpH (BN6_73540): ATP synthase subunit delta [K02113]
BN6_73480: hypothetical protein [K02114]
atpG (BN6_73520): ATP synthase gamma chain [K02115]
ctaD1-1 (BN6_11470): putative cytochrome c oxidase subunit 1-alpha [K02274; EC 7.1.1.9]
ctaD1-2 (BN6_31390): putative cytochrome c oxidase subunit 1-alpha [K02274; EC 7.1.1.9]
BN6_53230: Cytochrome c oxidase subunit I [K02274; EC 7.1.1.9]
ctaC (BN6_16180): putative cytochrome c oxidase subunit 2 [K02275; EC 7.1.1.9]
ctaE (BN6_16250): putative cytochrome c oxidase subunit 3 [K02276; EC 7.1.1.9]
ftsI5 (BN6_69180): peptidoglycan glycosyltransferase 3 [K03587; EC 3.4.16.4]
BN6_07550: FAD dependent pyridine nucleotide-disulfide oxidoreductase [K03885; EC 1.6.5.9]
BN6_26220: FAD dependent pyridine nucleotide-disulfide oxidoreductase [K03885; EC 1.6.5.9]
BN6_71480: FAD dependent oxidoreductase [K03885; EC 1.6.5.9]
qcrC (BN6_16260): Menaquinol-cytochrome c reductase cytochrome c subunit [K03889; EC 7.1.1.8]
qcrA (BN6_16270): Ubiquinol-cytochrome c reductase iron-sulfur subunit [K03890; EC 7.1.1.8]
qcrB (BN6_16280): Ubiquinol-cytochrome c reductase cytochrome b subunit [K03891; EC 7.1.1.8]
ftsI1 (BN6_00250): Peptidoglycan glycosyltransferase [K05364]
BN6_38770: Serine-type D-Ala-D-Ala carboxypeptidase [K07258; EC 3.4.16.4]
BN6_77520: Serine-type D-Ala-D-Ala carboxypeptidase [K07258; EC 3.4.16.4]
BN6_03450: D-alanyl-D-alaninecarboxypeptidase/D-alanyl-D-alanine-endopeptidase [K07259; EC 3.4.16.4, 3.4.21.-]
BN6_39600: hypothetical protein [K07260; EC 3.4.17.14]
BN6_44700: hypothetical protein [K07260; EC 3.4.17.14]
BN6_49730: Peptidase M15B and M15C, DD-carboxypeptidase VanY/endolysin [K07260; EC 3.4.17.14]
BN6_61090: L-lysine 6-monooxygenase (NADPH) [K10531; EC 1.14.13.195, 1.14.13.196]
BN6_56160: DoxX family protein [K16937; EC 1.8.5.2]
BN6_39270: hypothetical protein [K21160]
BN6_39260: hypothetical protein [K21161]
BN6_39250: ASPIC/UnbV domain-containing protein [K21162]
BN6_39240: hypothetical protein [K21163]
BN6_39230: Cytochrome P450 family protein [K21164]
BN6_39210: hypothetical protein [K21165]
BN6_39200: Glucose-methanol-choline oxidoreductase [K21166]
BN6_39350: Wyosine base formation [K21167]
BN6_32530: Flavin reductase domain-containing protein [K21297; EC 1.5.1.36]
BN6_35870: hypothetical protein [K21297; EC 1.5.1.36]
BN6_82420: Alcohol dehydrogenase GroES domain protein [K22969; EC 1.1.1.47]
BN6_16190: putative membrane protein [K27109; EC 7.1.1.9]

[Modules complete in this genome]
Valine/isoleucine biosynthesis, pyruvate => valine / 2-oxobutanoate => isoleucine (M00019)
Serine biosynthesis, glycerate-3P => serine (M00020)
C10-C20 isoprenoid biosynthesis, bacteria (M00364)
C10-C20 isoprenoid biosynthesis, archaea (M00365)
Histidine biosynthesis, PRPP => histidine (M00026)
Ornithine biosynthesis, glutamate => ornithine (M00028)
Methionine degradation (M00035)
De novo purine biosynthesis, PRPP + glutamine => IMP (M00048)
Adenine ribonucleotide biosynthesis, IMP => ADP,ATP (M00049)
Guanine ribonucleotide biosynthesis, IMP => GDP,GTP (M00050)
Pyrimidine ribonucleotide biosynthesis, UMP => UDP/UTP,CDP/CTP (M00052)
Polyamine biosynthesis, arginine => ornithine => putrescine (M00134)
Deoxyribonucleotide biosynthesis, ADP/GDP/CDP/UDP => dATP/dGTP/dCTP/dUTP (M00053)
Leucine degradation, leucine => acetoacetate + acetyl-CoA (M00036)
beta-Oxidation, acyl-CoA synthesis (M00086)
GABA biosynthesis, eukaryotes, putrescine => GABA (M00135)
Cysteine biosynthesis, homocysteine + serine => cysteine (M00338)
NADH:quinone oxidoreductase, prokaryotes (M00144)
Succinate dehydrogenase, prokaryotes (M00149)
Citrate cycle, first carbon oxidation, oxaloacetate => 2-oxoglutarate (M00010)
Citrate cycle, second carbon oxidation, 2-oxoglutarate => oxaloacetate (M00011)
Glycolysis, core module involving three-carbon compounds (M00002)
Gluconeogenesis, oxaloacetate => fructose-6P (M00003)
Pentose phosphate pathway (Pentose phosphate cycle) (M00004)
PRPP biosynthesis, ribose-5P => PRPP (M00005)
Pentose phosphate pathway, oxidative phase, glucose-6P => ribulose-5P (M00006)
Glycolysis (Embden-Meyerhof pathway), glucose => pyruvate (M00001)
NAD biosynthesis, aspartate => quinolinate => NAD (M00115)
Pantothenate biosynthesis, valine/L-aspartate => pantothenate (M00119)
Pentose phosphate pathway, non-oxidative phase, fructose-6P => ribose-5P (M00007)
Entner-Doudoroff pathway, glucose-6P => glyceraldehyde-3P + pyruvate (M00008)
Citrate cycle (TCA cycle, Krebs cycle) (M00009)
Proline biosynthesis, glutamate => proline (M00015)
Lysine biosynthesis, succinyl-DAP pathway, aspartate => lysine (M00016)
Threonine biosynthesis, aspartate => homoserine => threonine (M00018)
Coenzyme A biosynthesis, pantothenate => CoA (M00120)
Cobalamin biosynthesis, cobyrinate a,c-diamide => cobalamin (M00122)
Biotin biosynthesis, pimeloyl-ACP/CoA => biotin (M00123)
C5 isoprenoid biosynthesis, non-mevalonate pathway (M00096)
Lycopene biosynthesis, geranylgeranyl-PP => lycopene (M00097)
Propanoyl-CoA metabolism, propanoyl-CoA => succinyl-CoA (M00741)
Assimilatory sulfate reduction, sulfate => H2S (M00176)
Purine degradation, xanthine => urea (M00546)
Cytochrome bc1 complex respiratory unit (M00151)
Cytochrome c oxidase, prokaryotes (M00155)
Glycine cleavage system (M00621)
Galactose degradation, Leloir pathway, galactose => alpha-D-glucose-1P (M00632)
UDP-Gal biosynthesis, Gal => UDP-Gal (M00554)
Isoleucine biosynthesis, threonine => 2-oxobutanoate => isoleucine (M00570)
F-type ATPase, prokaryotes and chloroplasts (M00157)
Leucine biosynthesis, 2-oxoisovalerate => 2-oxoisocaproate (M00432)
Pyruvate oxidation, pyruvate => acetyl-CoA (M00307)
beta-Oxidation (M00087)
Phosphatidylethanolamine (PE) biosynthesis, PA => PS => PE (M00093)
9-membered enediyne core biosynthesis, malonyl-CoA => 3-hydroxyhexadeca-4,6,8,10,12,14-hexaenoyl-ACP => 9-membered enediyne core (M00824)
Arginine biosynthesis, ornithine => arginine (M00844)
Siroheme biosynthesis, glutamyl-tRNA => siroheme (M00846)
dTDP-L-Rha biosynthesis, Glc-1P => dTDP-L-Rha (M00793)
Glycogen biosynthesis, glucose-1P => glycogen/starch (M00854)
Lipoic acid biosynthesis, plants and bacteria, octanoyl-ACP => dihydrolipoyl-E2/H (M00881)
Pyrimidine deoxyribonucleotide biosynthesis, UDP => dTTP (M00938)
Proline degradation, proline => glutamate (M00970)
Proline metabolism (M00972)
Guanine ribonucleotide degradation, GMP => Urate (M00959)
Heme biosynthesis, bacteria, glutamyl-tRNA => coproporphyrin III => heme (M00926)
UDP-GlcNAc biosynthesis, prokaryotes, Fru-6P => UDP-GlcNAc (M00909)
Adenine ribonucleotide degradation, AMP => Urate (M00958)
Pyridoxal phosphate biosynthesis, R5P + glyceraldehyde-3P + glutamine => pyridoxal-P (M00916)
UDP-MurNAc biosynthesis, Fru-6P => UDP-MurNAc (M00995)
Ornithine-ammonia cycle (M00978)
Galactofuranan biosynthesis, decaprenyl phosphate + UDP-GlcNAc (+ dTDP-Rha/UDP-Galf) => GL-5 (M00888)
GDP-D-Rha4N biosynthesis, Fru-6P => GDP-D-Rha4N (M01006)
UDP-ManNAcA biosynthesis, UDP-GlcNAc => UDP-ManNAcA (M01014)
UDP-Galf biosynthesis, UDP-Glc => UDP-Galf (M01004)
GDP-Man biosynthesis, Fru-6P => GDP-Man (M01000)
